One subsystem of EMBL GEMs Terriglobus roseus DSM 18391, a genome-scale metabolic model of Terriglobus roseus DSM 18391: 6 reactions and 4 genes.
The model file names no subsystems; reactions are grouped by the subsystem or pathway that their identifiers have in BiGG, VMH, KEGG or MetaCyc, so a group may be only a fragment of its pathway.

reaction | equation | compartment | EC | gene rule | PMID
Alpha-glucuronidase, de-branching xylan | H2O + Xylan (4 backbone units, 1 glcur side chain) <-> D-Glucuronate + Xylotetraose | cytosol | - | WP_014787693.1 | -
Exo-xylosidase | 3 H2O + Xylotetraose <-> 4 D-Xylose | cytosol | - | WP_014784985.1 or WP_014786537.1 | -
Exo-xylosidase | 2 H2O + Xylotriose <-> 3 D-Xylose | cytosol | - | WP_014784985.1 or WP_014786537.1 | -
Exo-xylosidase | H2O + Xylobiose <-> 2 D-Xylose | cytosol | - | WP_014784985.1 or WP_014786537.1 | -
Xylanase (endo-acting) (extracellular) | H2O + Xylan (12 backbone units, 3 glcur side chain) -> Xylan (4 backbone units, 1 glcur side chain) + Xylan (8 backbone units, 2 glcur side chain) | extracellular space | - | WP_014785149.1 | -
Xylanase (endo-acting) (extracellular) | H2O + Xylan (8 backbone units, 2 glcur side chain) -> 2 Xylan (4 backbone units, 1 glcur side chain) | extracellular space | - | WP_014785149.1 | -

Subsystem: Xylan Metabolism